Pathway: Biosynthesis of amino acids - Erwinia rhapontici
KEGG pathway erp01230
Organism: Erwinia rhapontici (Prokaryotes > Bacteria > Enterobacteria > Erwinia)
Derived from the reference map by orthology, which does not show that the pathway is active here.
Class: Pathway map

This map presents a modular architecture of the biosynthesis pathways of twenty amino acids, which may be viewed as consisting of the core part and its extensions. The core part is the KEGG module for conversion of three-carbon compounds from glyceraldehyde-3P to pyruvate, together with the pathways around serine and glycine. This KEGG module is the most conserved one in the KEGG MODULE database and is found in almost all the completely sequenced genomes. The extensions are the pathways containing the reaction modules RM001, RM033, RM032, and RM002 for biosynthesis of branched-chain amino acids (left) and basic amino acids (bottom), and the pathways for biosynthesis of histidine and aromatic amino acids (top right). It is interesting to note that the so-called essential amino acids that cannot be synthesized in human and other organisms generally appear in these extensions. Furthermore, the bottom extension of basic amino acids appears to be most divergent containing multiple pathways for lysine biosynthesis and multiple gene sets for arginine biosynthesis.

## Valine/isoleucine biosynthesis, pyruvate => valine / 2-oxobutanoate => isoleucine (module M00019, complete in this genome)
(1) Pyruvate => (S)-2-Acetolactate. (S)-2-Acetolactate + CO2 <=> 2 Pyruvate (R00226, EC 2.2.1.6). Catalysed by acetolactate synthase I/II/III large subunit: ilvI (LJN55_19440), ilvG (LJN55_22235), alsS (LJN55_23155); acetolactate synthase I/III small subunit: ilvN (LJN55_19435); acetolactate synthase II small subunit: ilvM (LJN55_22230).
(2) (S)-2-Acetolactate <=> 3-Hydroxy-3-methyl-2-oxobutanoic acid (R05071, EC 1.1.1.86). Catalysed by ketol-acid reductoisomerase: ilvC (LJN55_22205).
(3) 3-Hydroxy-3-methyl-2-oxobutanoic acid => (R)-2,3-Dihydroxy-3-methylbutanoate. (R)-2,3-Dihydroxy-3-methylbutanoate + NADP+ <=> 3-Hydroxy-3-methyl-2-oxobutanoic acid + NADPH + H+ (R04440, EC 1.1.1.86). Catalysed by ketol-acid reductoisomerase: ilvC.
* Alternative to steps 2-3: (S)-2-Acetolactate => (R)-2,3-Dihydroxy-3-methylbutanoate. (R)-2,3-Dihydroxy-3-methylbutanoate + NADP+ <=> (S)-2-Acetolactate + NADPH + H+ (R04439, EC 1.1.1.86). Catalysed by ketol-acid reductoisomerase: ilvC.
(4) (R)-2,3-Dihydroxy-3-methylbutanoate => 3-Methyl-2-oxobutanoic acid. (R)-2,3-Dihydroxy-3-methylbutanoate <=> 3-Methyl-2-oxobutanoic acid + H2O (R04441, EC 4.2.1.9). Catalysed by dihydroxy-acid dehydratase: ilvD (LJN55_22220).
(5) 3-Methyl-2-oxobutanoic acid <=> L-Valine. L-Valine + 2-Oxoglutarate <=> 3-Methyl-2-oxobutanoic acid + L-Glutamate (R01214, EC 2.6.1.42). Catalysed by branched-chain amino acid aminotransferase: LJN55_22225.
(6) New starting compound: 2-Oxobutanoate => (S)-2-Aceto-2-hydroxybutanoate. Pyruvate + 2-Oxobutanoate <=> (S)-2-Aceto-2-hydroxybutanoate + CO2 (R08648, EC 2.2.1.6). Catalysed by acetolactate synthase I/II/III large subunit: ilvI, ilvG, alsS; acetolactate synthase I/III small subunit: ilvN; acetolactate synthase II small subunit: ilvM.
(7) (S)-2-Aceto-2-hydroxybutanoate <=> (R)-3-Hydroxy-3-methyl-2-oxopentanoate (R05069, EC 1.1.1.86). Catalysed by ketol-acid reductoisomerase: ilvC.
(8) (R)-3-Hydroxy-3-methyl-2-oxopentanoate => (R)-2,3-Dihydroxy-3-methylpentanoate. (R)-2,3-Dihydroxy-3-methylpentanoate + NADP+ <=> (R)-3-Hydroxy-3-methyl-2-oxopentanoate + NADPH + H+ (R05068, EC 1.1.1.86). Catalysed by ketol-acid reductoisomerase: ilvC.
(9) (R)-2,3-Dihydroxy-3-methylpentanoate => (S)-3-Methyl-2-oxopentanoic acid. (R)-2,3-Dihydroxy-3-methylpentanoate <=> (S)-3-Methyl-2-oxopentanoic acid + H2O (R05070, EC 4.2.1.9). Catalysed by dihydroxy-acid dehydratase: ilvD.
(10) (S)-3-Methyl-2-oxopentanoic acid <=> L-Isoleucine. L-Isoleucine + 2-Oxoglutarate <=> (S)-3-Methyl-2-oxopentanoic acid + L-Glutamate (R02199, EC 2.6.1.42). Catalysed by branched-chain amino acid aminotransferase: LJN55_22225.

## Methionine biosynthesis, aspartate => homoserine => methionine (module M00017, complete in this genome)
(1) L-Aspartate => 4-Phospho-L-aspartate. ATP + L-Aspartate <=> ADP + 4-Phospho-L-aspartate (R00480, EC 2.7.2.4). Catalysed by aspartate kinase: lysC (LJN55_21580); bifunctional aspartokinase / homoserine dehydrogenase 1: thrA (LJN55_19765); bifunctional aspartokinase / homoserine dehydrogenase 2: LJN55_22360.
(2) 4-Phospho-L-aspartate => L-Aspartate 4-semialdehyde. L-Aspartate 4-semialdehyde + Orthophosphate + NADP+ <=> 4-Phospho-L-aspartate + NADPH + H+ (R02291, EC 1.2.1.11). Catalysed by aspartate-semialdehyde dehydrogenase: asd (LJN55_01630).
(3) L-Aspartate 4-semialdehyde => L-Homoserine. L-Homoserine + NAD+ <=> L-Aspartate 4-semialdehyde + NADH + H+ (R01773, EC 1.1.1.3). Catalysed by bifunctional aspartokinase / homoserine dehydrogenase 1: thrA; bifunctional aspartokinase / homoserine dehydrogenase 2: LJN55_22360. Alternatively: L-Homoserine + NADP+ <=> L-Aspartate 4-semialdehyde + NADPH + H+ (R01775, EC 1.1.1.3). Catalysed by bifunctional aspartokinase / homoserine dehydrogenase 1: thrA; bifunctional aspartokinase / homoserine dehydrogenase 2: LJN55_22360.
(4) L-Homoserine => O-Succinyl-L-homoserine. Succinyl-CoA + L-Homoserine <=> CoA + O-Succinyl-L-homoserine (R01777, EC 2.3.1.46). Catalysed by homoserine O-acetyltransferase/O-succinyltransferase: LJN55_05735; homoserine O-succinyltransferase/O-acetyltransferase: metA (LJN55_21620).
(5) O-Succinyl-L-homoserine => L-Cystathionine. O-Succinyl-L-homoserine + L-Cysteine <=> L-Cystathionine + Succinate (R03260, EC 2.5.1.48). Catalysed by cystathionine gamma-synthase: metB (LJN55_22365).
(6) From the product of step 3: L-Homoserine => O-Phospho-L-homoserine. ATP + L-Homoserine <=> ADP + O-Phospho-L-homoserine (R01771, EC 2.7.1.39). Catalysed by homoserine kinase: thrB (LJN55_19760).
(7) O-Phospho-L-homoserine => L-Cystathionine. Reaction R13363. No gene is listed for this step.
(8) L-Cystathionine => L-Homocysteine. L-Cystathionine + H2O <=> L-Homocysteine + Ammonia + Pyruvate (R01286, EC 4.4.1.13). Catalysed by cysteine-S-conjugate beta-lyase: metC (LJN55_03345); cysteine-S-conjugate beta-lyase: LJN55_13435, LJN55_14045.
(9) L-Homocysteine => L-Methionine. 5-Methyltetrahydrofolate + L-Homocysteine <=> Tetrahydrofolate + L-Methionine (R00946, EC 2.1.1.13). Catalysed by 5-methyltetrahydrofolate--homocysteine methyltransferase: metH (LJN55_21595). Alternatively: 5-Methyltetrahydropteroyltri-L-glutamate + L-Homocysteine <=> Tetrahydropteroyltri-L-glutamate + L-Methionine (R04405, EC 2.1.1.14). Catalysed by 5-methyltetrahydropteroyltriglutamate--homocysteine methyltransferase: LJN55_14585, metE (LJN55_21925).

## Lysine biosynthesis, succinyl-DAP pathway, aspartate => lysine (module M00016, complete in this genome)
(1) L-Aspartate => 4-Phospho-L-aspartate. Reaction R00480 (lysC, thrA, LJN55_22360), as in step 1 of module M00017.
(2) 4-Phospho-L-aspartate => L-Aspartate 4-semialdehyde. Reaction R02291 (asd), as in step 2 of module M00017.
(3) L-Aspartate 4-semialdehyde => (2S,4S)-4-Hydroxy-2,3,4,5-tetrahydrodipicolinate. Reaction R10147. No gene is listed for this step.
(4) (2S,4S)-4-Hydroxy-2,3,4,5-tetrahydrodipicolinate => 2,3,4,5-Tetrahydrodipicolinate. 2,3,4,5-Tetrahydrodipicolinate + NAD+ + H2O <=> (2S,4S)-4-Hydroxy-2,3,4,5-tetrahydrodipicolinate + NADH + H+ (R04198, EC 1.17.1.8). Catalysed by 4-hydroxy-tetrahydrodipicolinate reductase: dapB (LJN55_19615). Alternatively: 2,3,4,5-Tetrahydrodipicolinate + NADP+ + H2O <=> (2S,4S)-4-Hydroxy-2,3,4,5-tetrahydrodipicolinate + NADPH + H+ (R04199, EC 1.17.1.8). Catalysed by 4-hydroxy-tetrahydrodipicolinate reductase: dapB.
(5) 2,3,4,5-Tetrahydrodipicolinate => N-Succinyl-2-L-amino-6-oxoheptanedioate. Succinyl-CoA + 2,3,4,5-Tetrahydrodipicolinate + H2O <=> CoA + N-Succinyl-2-L-amino-6-oxoheptanedioate (R04365, EC 2.3.1.117). Catalysed by 2,3,4,5-tetrahydropyridine-2,6-dicarboxylate N-succinyltransferase: dapD (LJN55_18875).
(6) N-Succinyl-2-L-amino-6-oxoheptanedioate => N-Succinyl-LL-2,6-diaminoheptanedioate. N-Succinyl-LL-2,6-diaminoheptanedioate + 2-Oxoglutarate <=> N-Succinyl-2-L-amino-6-oxoheptanedioate + L-Glutamate (R04475, EC 2.6.1.17). Catalysed by acetylornithine/N-succinyldiaminopimelate aminotransferase: LJN55_01865.
(7) N-Succinyl-LL-2,6-diaminoheptanedioate => LL-2,6-Diaminoheptanedioate. N-Succinyl-LL-2,6-diaminoheptanedioate + H2O <=> Succinate + LL-2,6-Diaminoheptanedioate (R02734, EC 3.5.1.18). Catalysed by succinyl-diaminopimelate desuccinylase: dapE (LJN55_17060).
(8) LL-2,6-Diaminoheptanedioate <=> meso-2,6-Diaminoheptanedioate (R02735, EC 5.1.1.7). Catalysed by diaminopimelate epimerase: dapF (LJN55_22010).
(9) meso-2,6-Diaminoheptanedioate => L-Lysine. meso-2,6-Diaminoheptanedioate <=> L-Lysine + CO2 (R00451, EC 4.1.1.20). Catalysed by diaminopimelate decarboxylase: lysA (LJN55_18545).

## Histidine biosynthesis, PRPP => histidine (module M00026, complete in this genome)
(1) 5-Phospho-alpha-D-ribose 1-diphosphate => 1-(5-Phospho-D-ribosyl)-ATP. 1-(5-Phospho-D-ribosyl)-ATP + Diphosphate <=> ATP + 5-Phospho-alpha-D-ribose 1-diphosphate (R01071, EC 2.4.2.17). Catalysed by ATP phosphoribosyltransferase: hisG (LJN55_15085).
(2) 1-(5-Phospho-D-ribosyl)-ATP => Phosphoribosyl-AMP. 1-(5-Phospho-D-ribosyl)-ATP + H2O <=> Phosphoribosyl-AMP + Diphosphate (R04035, EC 3.6.1.31). Catalysed by phosphoribosyl-AMP cyclohydrolase / phosphoribosyl-ATP pyrophosphohydrolase: hisIE (LJN55_15120).
(3) Phosphoribosyl-AMP => 5-(5-Phospho-D-ribosylaminoformimino)-1-(5-phosphoribosyl)-imidazole-4-carboxamide. Phosphoribosyl-AMP + H2O <=> 5-(5-Phospho-D-ribosylaminoformimino)-1-(5-phosphoribosyl)-imidazole-4-carboxamide (R04037, EC 3.5.4.19). Catalysed by phosphoribosyl-AMP cyclohydrolase / phosphoribosyl-ATP pyrophosphohydrolase: hisIE.
(4) 5-(5-Phospho-D-ribosylaminoformimino)-1-(5-phosphoribosyl)-imidazole-4-carboxamide <=> N-(5'-Phospho-D-1'-ribulosylformimino)-5-amino-1-(5''-phospho-D-ribosyl)-4-imidazolecarboxamide (R04640, EC 5.3.1.16). Catalysed by phosphoribosylformimino-5-aminoimidazole carboxamide ribotide isomerase: hisA (LJN55_15110).
(5) N-(5'-Phospho-D-1'-ribulosylformimino)-5-amino-1-(5''-phospho-D-ribosyl)-4-imidazolecarboxamide => D-erythro-1-(Imidazol-4-yl)glycerol 3-phosphate. N-(5'-Phospho-D-1'-ribulosylformimino)-5-amino-1-(5''-phospho-D-ribosyl)-4-imidazolecarboxamide + L-Glutamine <=> D-erythro-1-(Imidazol-4-yl)glycerol 3-phosphate + 1-(5'-Phosphoribosyl)-5-amino-4-imidazolecarboxamide + L-Glutamate (R04558, EC 4.3.2.10). Catalysed by imidazole glycerol-phosphate synthase subunit HisF: hisF (LJN55_15115); imidazole glycerol-phosphate synthase subunit HisH: hisH (LJN55_15105).
(6) D-erythro-1-(Imidazol-4-yl)glycerol 3-phosphate => 3-(Imidazol-4-yl)-2-oxopropyl phosphate. D-erythro-1-(Imidazol-4-yl)glycerol 3-phosphate <=> 3-(Imidazol-4-yl)-2-oxopropyl phosphate + H2O (R03457, EC 4.2.1.19). Catalysed by imidazoleglycerol-phosphate dehydratase / histidinol-phosphatase: hisB (LJN55_15100).
(7) 3-(Imidazol-4-yl)-2-oxopropyl phosphate => L-Histidinol phosphate. L-Histidinol phosphate + 2-Oxoglutarate <=> 3-(Imidazol-4-yl)-2-oxopropyl phosphate + L-Glutamate (R03243, EC 2.6.1.9). Catalysed by histidinol-phosphate aminotransferase: hisC (LJN55_15095).
(8) L-Histidinol phosphate => L-Histidinol. L-Histidinol phosphate + H2O <=> L-Histidinol + Orthophosphate (R03013, EC 3.1.3.15). Catalysed by imidazoleglycerol-phosphate dehydratase / histidinol-phosphatase: hisB.
(9) L-Histidinol => L-Histidinal. L-Histidinol + NAD+ <=> L-Histidinal + NADH + H+ (R03012, EC 1.1.1.23). Catalysed by histidinol dehydrogenase: hisD (LJN55_15090).
(10) L-Histidinal => L-Histidine. L-Histidinal + H2O + NAD+ <=> L-Histidine + NADH + H+ (R01163, EC 1.1.1.23). Catalysed by histidinol dehydrogenase: hisD.

## Shikimate pathway, phosphoenolpyruvate + erythrose-4P => chorismate (module M00022, complete in this genome)
(1) Phosphoenolpyruvate + D-Erythrose 4-phosphate => 2-Dehydro-3-deoxy-D-arabino-heptonate 7-phosphate. Phosphoenolpyruvate + D-Erythrose 4-phosphate + H2O <=> 2-Dehydro-3-deoxy-D-arabino-heptonate 7-phosphate + Orthophosphate (R01826, EC 2.5.1.54). Catalysed by 3-deoxy-7-phosphoheptulonate synthase: aroG (LJN55_06570), LJN55_17810.
(2) 2-Dehydro-3-deoxy-D-arabino-heptonate 7-phosphate => 3-Dehydroquinate. 2-Dehydro-3-deoxy-D-arabino-heptonate 7-phosphate <=> 3-Dehydroquinate + Orthophosphate (R03083, EC 4.2.3.4). Catalysed by 3-dehydroquinate synthase: aroB (LJN55_01810).
(3) 3-Dehydroquinate => 3-Dehydroshikimate. 3-Dehydroquinate <=> 3-Dehydroshikimate + H2O (R03084, EC 4.2.1.10). Catalysed by 3-dehydroquinate dehydratase II: aroQ (LJN55_02335).
(4) 3-Dehydroshikimate => Shikimate. Reaction R02413. No gene is listed for this step.
(5) Shikimate => Shikimate 3-phosphate. ATP + Shikimate <=> ADP + Shikimate 3-phosphate (R02412, EC 2.7.1.71). Catalysed by shikimate kinase: aroK (LJN55_01805), aroL (LJN55_04775).
(6) Shikimate 3-phosphate => 5-O-(1-Carboxyvinyl)-3-phosphoshikimate. Phosphoenolpyruvate + Shikimate 3-phosphate <=> Orthophosphate + 5-O-(1-Carboxyvinyl)-3-phosphoshikimate (R03460, EC 2.5.1.19). Catalysed by 3-phosphoshikimate 1-carboxyvinyltransferase: aroA (LJN55_07490).
(7) 5-O-(1-Carboxyvinyl)-3-phosphoshikimate => Chorismate. 5-O-(1-Carboxyvinyl)-3-phosphoshikimate <=> Chorismate + Orthophosphate (R01714, EC 4.2.3.5). Catalysed by chorismate synthase: aroC (LJN55_16390).

## Glycolysis, core module involving three-carbon compounds (module M00002, complete in this genome)
(1) Glycerone phosphate <=> D-Glyceraldehyde 3-phosphate. D-Glyceraldehyde 3-phosphate <=> Glycerone phosphate (R01015, EC 5.3.1.1). Catalysed by triosephosphate isomerase (TIM): tpiA (LJN55_22455).
(2) D-Glyceraldehyde 3-phosphate <=> 3-Phospho-D-glyceroyl phosphate. D-Glyceraldehyde 3-phosphate + Orthophosphate + NAD+ <=> 3-Phospho-D-glyceroyl phosphate + NADH + H+ (R01061, EC 1.2.1.12). Catalysed by glyceraldehyde 3-phosphate dehydrogenase (phosphorylating): gapA (LJN55_12970).
(3) 3-Phospho-D-glyceroyl phosphate <=> 3-Phospho-D-glycerate. ATP + 3-Phospho-D-glycerate <=> ADP + 3-Phospho-D-glyceroyl phosphate (R01512, EC 2.7.2.3). Catalysed by phosphoglycerate kinase: pgk (LJN55_04285).
(4) 3-Phospho-D-glycerate <=> 2-Phospho-D-glycerate. 2-Phospho-D-glycerate <=> 3-Phospho-D-glycerate (R01518, EC 5.4.2.11). Catalysed by 2,3-bisphosphoglycerate-dependent phosphoglycerate mutase: gpmA (LJN55_06575); 2,3-bisphosphoglycerate-dependent phosphoglycerate mutase: gpmB (LJN55_19795).
(5) 2-Phospho-D-glycerate <=> Phosphoenolpyruvate. 2-Phospho-D-glycerate <=> Phosphoenolpyruvate + H2O (R00658, EC 4.2.1.11). Catalysed by enolase 1/2/3: eno (LJN55_18230).
(6) Phosphoenolpyruvate => Pyruvate. ATP + Pyruvate <=> ADP + Phosphoenolpyruvate (R00200, EC 2.7.1.40). Catalysed by pyruvate kinase: pyk (LJN55_09220), pykF (LJN55_10520), pyk (LJN55_13330).

## Ornithine biosynthesis, glutamate => ornithine (module M00028, complete in this genome)
(1) L-Glutamate => N-Acetyl-L-glutamate. Acetyl-CoA + L-Glutamate <=> CoA + N-Acetyl-L-glutamate (R00259, EC 2.3.1.1). Catalysed by amino-acid N-acetyltransferase: argA (LJN55_18350).
(2) N-Acetyl-L-glutamate => N-Acetyl-L-glutamate 5-phosphate. ATP + N-Acetyl-L-glutamate <=> ADP + N-Acetyl-L-glutamate 5-phosphate (R02649, EC 2.7.2.8). Catalysed by acetylglutamate kinase: argB (LJN55_22340).
(3) N-Acetyl-L-glutamate 5-phosphate => N-Acetyl-L-glutamate 5-semialdehyde. N-Acetyl-L-glutamate 5-semialdehyde + Orthophosphate + NADP+ <=> N-Acetyl-L-glutamate 5-phosphate + NADPH + H+ (R03443, EC 1.2.1.38). Catalysed by N-acetyl-gamma-glutamyl-phosphate reductase: argC (LJN55_09815).
(4) N-Acetyl-L-glutamate 5-semialdehyde => N-Acetylornithine. N-Acetylornithine + 2-Oxoglutarate <=> N-Acetyl-L-glutamate 5-semialdehyde + L-Glutamate (R02283, EC 2.6.1.11). Catalysed by acetylornithine/N-succinyldiaminopimelate aminotransferase: LJN55_01865.
(5) N-Acetylornithine => L-Ornithine. N-Acetylornithine + H2O <=> Acetate + L-Ornithine (R00669, EC 3.5.1.16). Catalysed by acetylornithine deacetylase: argE (LJN55_22345).

## Serine biosynthesis, glycerate-3P => serine (module M00020, complete in this genome)
(1) 3-Phospho-D-glycerate <=> 3-Phosphonooxypyruvate. 3-Phospho-D-glycerate + NAD+ <=> 3-Phosphonooxypyruvate + NADH + H+ (R01513, EC 1.1.1.95). Catalysed by D-3-phosphoglycerate dehydrogenase / 2-oxoglutarate reductase: serA (LJN55_04320), LJN55_11760.
(2) 3-Phosphonooxypyruvate <=> O-Phospho-L-serine. O-Phospho-L-serine + 2-Oxoglutarate <=> 3-Phosphonooxypyruvate + L-Glutamate (R04173, EC 2.6.1.52). Catalysed by phosphoserine aminotransferase: serC (LJN55_07485).
(3) O-Phospho-L-serine => L-Serine. O-Phospho-L-serine + H2O <=> L-Serine + Orthophosphate (R00582, EC 3.1.3.3). Catalysed by phosphoserine phosphatase: serB (LJN55_19895).

## Phenylalanine biosynthesis, chorismate => phenylpyruvate => phenylalanine (module M00024, complete in this genome)
(1) Chorismate <=> Prephenate (R01715, EC 5.4.99.5). Catalysed by chorismate mutase / prephenate dehydratase: pheA (LJN55_17790); chorismate mutase / prephenate dehydrogenase: tyrA (LJN55_17805).
(2) Prephenate => Phenylpyruvate. Prephenate <=> Phenylpyruvate + H2O + CO2 (R01373, EC 4.2.1.51). Catalysed by chorismate mutase / prephenate dehydratase: pheA.
(3) Phenylpyruvate => L-Phenylalanine. L-Phenylalanine + 2-Oxoglutarate <=> Phenylpyruvate + L-Glutamate (R00694, EC 2.6.1.1, 2.6.1.57, 2.6.1.9). Catalysed by aspartate aminotransferase: LJN55_14945; aspartate aminotransferase: LJN55_07585; histidinol-phosphate aminotransferase: hisC; aromatic-amino-acid transaminase: LJN55_21465.

## Tyrosine biosynthesis, chorismate => HPP => tyrosine (module M00025, complete in this genome)
(1) Chorismate => Prephenate. Reaction R01715 (pheA, tyrA), as in step 1 of module M00024.
(2) Prephenate => 3-(4-Hydroxyphenyl)pyruvate. Prephenate + NAD+ <=> 3-(4-Hydroxyphenyl)pyruvate + CO2 + NADH + H+ (R01728, EC 1.3.1.12). Catalysed by chorismate mutase / prephenate dehydrogenase: tyrA.
(3) 3-(4-Hydroxyphenyl)pyruvate => L-Tyrosine. L-Tyrosine + 2-Oxoglutarate <=> 3-(4-Hydroxyphenyl)pyruvate + L-Glutamate (R00734, EC 2.6.1.1, 2.6.1.57, 2.6.1.9). Catalysed by aspartate aminotransferase: LJN55_14945; aspartate aminotransferase: LJN55_07585; histidinol-phosphate aminotransferase: hisC; aromatic-amino-acid transaminase: LJN55_21465.

## Citrate cycle, first carbon oxidation, oxaloacetate => 2-oxoglutarate (module M00010, complete in this genome)
(1) Oxaloacetate + Acetyl-CoA => Citrate. Citrate + CoA <=> Acetyl-CoA + H2O + Oxaloacetate (R00351, EC 2.3.3.1). Catalysed by citrate synthase: LJN55_06370.
(2) Citrate => Isocitrate. Citrate <=> cis-Aconitate + H2O (R01325, EC 4.2.1.3). Catalysed by aconitate hydratase: acnA (LJN55_12640); aconitate hydratase 2 / 2-methylisocitrate dehydratase: acnB (LJN55_19140). Then: Isocitrate <=> cis-Aconitate + H2O (R01900, EC 4.2.1.3). Catalysed by aconitate hydratase: acnA; aconitate hydratase 2 / 2-methylisocitrate dehydratase: acnB. Alternatively: Citrate <=> Isocitrate (R01324, EC 4.2.1.3). Catalysed by aconitate hydratase: acnA; aconitate hydratase 2 / 2-methylisocitrate dehydratase: acnB.
(3) Isocitrate => 2-Oxoglutarate. Isocitrate + NADP+ <=> Oxalosuccinate + NADPH + H+ (R01899, EC 1.1.1.42). Catalysed by isocitrate dehydrogenase: icd (LJN55_09665). Then: Oxalosuccinate <=> 2-Oxoglutarate + CO2 (R00268, EC 1.1.1.42). Catalysed by isocitrate dehydrogenase: icd. Alternatively: Isocitrate + NADP+ <=> 2-Oxoglutarate + CO2 + NADPH + H+ (R00267, EC 1.1.1.42). Catalysed by isocitrate dehydrogenase: icd.

## Pentose phosphate pathway, non-oxidative phase, fructose-6P => ribose-5P (module M00007, complete in this genome)
(1) D-Fructose 6-phosphate + D-Glyceraldehyde 3-phosphate <=> D-Erythrose 4-phosphate + D-Xylulose 5-phosphate. Reaction R01067. No gene is listed for this step.
(2) D-Erythrose 4-phosphate + D-Fructose 6-phosphate <=> Sedoheptulose 7-phosphate + D-Glyceraldehyde 3-phosphate. Sedoheptulose 7-phosphate + D-Glyceraldehyde 3-phosphate <=> D-Erythrose 4-phosphate + D-Fructose 6-phosphate (R08575, EC 2.2.1.2). Catalysed by transaldolase: tal (LJN55_16975), tal (LJN55_19745).
(3) Sedoheptulose 7-phosphate + D-Glyceraldehyde 3-phosphate <=> D-Ribose 5-phosphate + D-Xylulose 5-phosphate. Reaction R01641. No gene is listed for this step.
(4) D-Xylulose 5-phosphate <=> D-Ribulose 5-phosphate. D-Ribulose 5-phosphate <=> D-Xylulose 5-phosphate (R01529, EC 5.1.3.1). Catalysed by ribulose-phosphate 3-epimerase: rpe (LJN55_01825).
(5) D-Ribulose 5-phosphate <=> D-Ribose 5-phosphate. D-Ribose 5-phosphate <=> D-Ribulose 5-phosphate (R01056, EC 5.3.1.6). Catalysed by ribose 5-phosphate isomerase A: rpiA (LJN55_04315); ribose 5-phosphate isomerase B: rpiB (LJN55_16970).

## Proline biosynthesis, glutamate => proline (module M00015, complete in this genome)
(1) L-Glutamate => L-Glutamyl 5-phosphate. ATP + L-Glutamate <=> ADP + L-Glutamyl 5-phosphate (R00239, EC 2.7.2.11). Catalysed by glutamate 5-kinase: proB (LJN55_04570).
(2) L-Glutamyl 5-phosphate => L-Glutamate 5-semialdehyde. L-Glutamate 5-semialdehyde + Orthophosphate + NADP+ <=> L-Glutamyl 5-phosphate + NADPH + H+ (R03313, EC 1.2.1.41). Catalysed by glutamate-5-semialdehyde dehydrogenase: proA (LJN55_04575).
(3) L-Glutamate 5-semialdehyde => (S)-1-Pyrroline-5-carboxylate. L-Glutamate 5-semialdehyde <=> (S)-1-Pyrroline-5-carboxylate + H2O (R03314). Non-enzymatic.
(4) (S)-1-Pyrroline-5-carboxylate => L-Proline. L-Proline + NADP+ <=> (S)-1-Pyrroline-5-carboxylate + NADPH + H+ (R01251, EC 1.5.1.2). Catalysed by pyrroline-5-carboxylate reductase: proC (LJN55_04760).

## Arginine biosynthesis, ornithine => arginine (module M00844, complete in this genome)
(1) Carbamoyl phosphate + L-Ornithine => L-Citrulline. Carbamoyl phosphate + L-Ornithine <=> Orthophosphate + L-Citrulline (R01398, EC 2.1.3.3). Catalysed by ornithine carbamoyltransferase: argF (LJN55_02840).
(2) L-Citrulline + L-Aspartate => N-(L-Arginino)succinate. ATP + L-Citrulline + L-Aspartate <=> AMP + Diphosphate + N-(L-Arginino)succinate (R01954, EC 6.3.4.5). Catalysed by argininosuccinate synthase: LJN55_22335.
(3) N-(L-Arginino)succinate => L-Arginine + Fumarate. N-(L-Arginino)succinate <=> Fumarate + L-Arginine (R01086, EC 4.3.2.1). Catalysed by argininosuccinate lyase: argH (LJN55_22330).

## Cysteine biosynthesis, serine => cysteine (module M00021, complete in this genome)
(1) L-Serine => O-Acetyl-L-serine. L-Serine + Acetyl-CoA <=> O-Acetyl-L-serine + CoA (R00586, EC 2.3.1.30). Catalysed by serine O-acetyltransferase: cysE (LJN55_22775).
(2) O-Acetyl-L-serine + Hydrogen sulfide => L-Cysteine. O-Acetyl-L-serine + Hydrogen sulfide <=> L-Cysteine + Acetate (R00897, EC 2.5.1.47). Catalysed by cysteine synthase: LJN55_09290, cysK (LJN55_16840).

## Tryptophan biosynthesis, chorismate => tryptophan (module M00023, partly present)
(1) Chorismate => Anthranilate. Reaction R00985 or R00986. No gene is listed for this step.
(2) Anthranilate => N-(5-Phospho-D-ribosyl)anthranilate. Reaction R01073. No gene is listed for this step.
(3) N-(5-Phospho-D-ribosyl)anthranilate <=> 1-(2-Carboxyphenylamino)-1-deoxy-D-ribulose 5-phosphate (R03509, EC 5.3.1.24). Catalysed by indole-3-glycerol phosphate synthase / phosphoribosylanthranilate isomerase: trpCF (LJN55_12750).
(4) 1-(2-Carboxyphenylamino)-1-deoxy-D-ribulose 5-phosphate => Indoleglycerol phosphate. 1-(2-Carboxyphenylamino)-1-deoxy-D-ribulose 5-phosphate <=> Indoleglycerol phosphate + CO2 + H2O (R03508, EC 4.1.1.48). Catalysed by indole-3-glycerol phosphate synthase / phosphoribosylanthranilate isomerase: trpCF.
(5) Indoleglycerol phosphate => L-Tryptophan. L-Serine + Indoleglycerol phosphate <=> L-Tryptophan + D-Glyceraldehyde 3-phosphate + H2O (R02722, EC 4.2.1.20). Catalysed by tryptophan synthase alpha chain: trpA (LJN55_12760); tryptophan synthase beta chain: trpB (LJN55_12755).

## Formaldehyde assimilation, ribulose monophosphate pathway (module M00345, partly present)
(1) D-Ribulose 5-phosphate + Formaldehyde <=> D-arabino-Hex-3-ulose 6-phosphate. Reaction R05338. No gene is listed for this step.
(2) D-arabino-Hex-3-ulose 6-phosphate <=> D-Fructose 6-phosphate (R05339, EC 5.3.1.27). Catalysed by 6-phospho-3-hexuloisomerase: LJN55_13995.
(3) D-Fructose 6-phosphate <=> D-Fructose 1,6-bisphosphate. ATP + D-Fructose 6-phosphate <=> ADP + D-Fructose 1,6-bisphosphate (R00756, EC 2.7.1.11). Catalysed by 6-phosphofructokinase 1: pfkA (LJN55_22520).
(4) D-Fructose 1,6-bisphosphate <=> D-Glyceraldehyde 3-phosphate. D-Fructose 1,6-bisphosphate <=> Glycerone phosphate + D-Glyceraldehyde 3-phosphate (R01068, EC 4.1.2.13). Catalysed by fructose-bisphosphate aldolase, class II: LJN55_03270, LJN55_03275, fbaA (LJN55_04290); fructose-bisphosphate aldolase, class I: fbaB (LJN55_15375).

## Isoleucine biosynthesis, pyruvate => 2-oxobutanoate (module M00535, partly present)
(1) Pyruvate => (R)-2-Methylmalate. Reaction R07399. No gene is listed for this step.
(2) (R)-2-Methylmalate => 2-Methylmaleate. (R)-2-Methylmalate <=> 2-Methylmaleate + H2O (R03896, EC 4.2.1.35). Catalysed by 3-isopropylmalate/(R)-2-methylmalate dehydratase large subunit: leuC (LJN55_19460); 3-isopropylmalate/(R)-2-methylmalate dehydratase small subunit: LJN55_21080.
(3) 2-Methylmaleate => D-erythro-3-Methylmalate. 2-Methylmaleate + H2O <=> D-erythro-3-Methylmalate (R03898, EC 4.2.1.35). Catalysed by 3-isopropylmalate/(R)-2-methylmalate dehydratase large subunit: leuC; 3-isopropylmalate/(R)-2-methylmalate dehydratase small subunit: LJN55_21080.
(4) D-erythro-3-Methylmalate => 2-Oxobutanoate. 2-Oxobutanoate + CO2 + NADH + H+ <=> D-erythro-3-Methylmalate + NAD+ (R00994, EC 1.1.1.85). Catalysed by 3-isopropylmalate dehydrogenase: leuB (LJN55_19455).

## Cysteine biosynthesis, methionine => cysteine (module M00609, partly present)
(1) L-Methionine => S-Adenosyl-L-methionine. Orthophosphate + Diphosphate + S-Adenosyl-L-methionine <=> ATP + L-Methionine + H2O (R00177, EC 2.5.1.6). Catalysed by S-adenosylmethionine synthetase: metK (LJN55_04250).
(2) S-Adenosyl-L-methionine => S-Adenosyl-L-homocysteine. Reaction R10404. No gene is listed for this step.
(3) S-Adenosyl-L-homocysteine => S-Ribosyl-L-homocysteine. S-Adenosyl-L-homocysteine + H2O <=> S-Ribosyl-L-homocysteine + Adenine (R00194, EC 3.2.2.9). Catalysed by adenosylhomocysteine nucleosidase: mtnN (LJN55_18895).
(4) S-Ribosyl-L-homocysteine => L-Homocysteine. S-Ribosyl-L-homocysteine <=> (S)-4,5-Dihydroxypentane-2,3-dione + L-Homocysteine (R01291, EC 4.4.1.21). Catalysed by S-ribosylhomocysteine lyase: LJN55_04070, luxS (LJN55_17885).
(5) L-Homocysteine => L-Cystathionine. Reaction R10305. No gene is listed for this step.
(6) L-Cystathionine => L-Cysteine. Reaction R01001. No gene is listed for this step.

## Further reactions
* N-Acetyl-L-citrulline => L-Citrulline. N-Acetyl-L-citrulline + H2O <=> Acetate + L-Citrulline (R09107, EC 3.5.1.16). Catalysed by acetylornithine deacetylase: argE.
* L-Threonine => 2-Oxobutanoate. L-Threonine <=> 2-Oxobutanoate + Ammonia (R00996, EC 4.3.1.19). Catalysed by threonine dehydratase: LJN55_09380, ilvA (LJN55_22215); L-serine/L-threonine ammonia-lyase: LJN55_04595.
* O-Phospho-L-homoserine => L-Threonine. O-Phospho-L-homoserine + H2O <=> L-Threonine + Orthophosphate (R01466, EC 4.2.3.1). Catalysed by threonine synthase: thrC (LJN55_19755).
* Prephenate => L-Arogenate. Oxaloacetate + L-Arogenate <=> L-Aspartate + Prephenate (R01731, EC 2.6.1.57). Catalysed by aromatic-amino-acid transaminase: LJN55_21465.
* L-Arogenate => L-Phenylalanine. L-Arogenate <=> L-Phenylalanine + H2O + CO2 (R00691, EC 4.2.1.51). Catalysed by chorismate mutase / prephenate dehydratase: pheA.
* D-Ribose 5-phosphate => 5-Phospho-alpha-D-ribose 1-diphosphate. ATP + D-Ribose 5-phosphate <=> AMP + 5-Phospho-alpha-D-ribose 1-diphosphate (R01049, EC 2.7.6.1). Catalysed by ribose-phosphate pyrophosphokinase: prs (LJN55_01940), prs (LJN55_10035).
* L-Aspartate 4-semialdehyde => L-2,4-Diaminobutanoate. L-Glutamate + L-Aspartate 4-semialdehyde <=> 2-Oxoglutarate + L-2,4-Diaminobutanoate (R06977, EC 2.6.1.76). Catalysed by diaminobutyrate-2-oxoglutarate transaminase: LJN55_03330.
* 3-Methyl-2-oxobutanoic acid => alpha-Isopropylmalate. alpha-Isopropylmalate + CoA <=> Acetyl-CoA + 3-Methyl-2-oxobutanoic acid + H2O (R01213, EC 2.3.3.13). Catalysed by 2-isopropylmalate synthase: leuA (LJN55_19450), leuA (LJN55_21220).
* alpha-Isopropylmalate => (2R,3S)-3-Isopropylmalate. (2R,3S)-3-Isopropylmalate <=> alpha-Isopropylmalate (R10170, EC 4.2.1.33). Catalysed by 3-isopropylmalate/(R)-2-methylmalate dehydratase large subunit: leuC; 3-isopropylmalate/(R)-2-methylmalate dehydratase small subunit: LJN55_21080.
* (2R,3S)-3-Isopropylmalate => 4-Methyl-2-oxopentanoate. (2R,3S)-3-Isopropylmalate + NAD+ <=> 4-Methyl-2-oxopentanoate + CO2 + NADH + H+ (R10052, EC 1.1.1.85). Catalysed by 3-isopropylmalate dehydrogenase: leuB.
* L-Aspartate <=> Oxaloacetate. L-Aspartate + 2-Oxoglutarate <=> Oxaloacetate + L-Glutamate (R00355, EC 2.6.1.1). Catalysed by aspartate aminotransferase: LJN55_14945; aspartate aminotransferase: LJN55_07585.
* L-Aspartate => L-Asparagine. ATP + L-Aspartate + L-Glutamine + H2O <=> AMP + Diphosphate + L-Asparagine + L-Glutamate (R00578, EC 6.3.5.4). Catalysed by asparagine synthase (glutamine-hydrolysing): asnB (LJN55_06225).
* L-Glutamate => L-Glutamine. ATP + L-Glutamate + Ammonia <=> ADP + Orthophosphate + L-Glutamine (R00253, EC 6.3.1.2). Catalysed by glutamine synthetase: glnA (LJN55_23045).
* L-Threonine <=> Glycine. L-Threonine <=> Glycine + Acetaldehyde (R00751, EC 4.1.2.48). Catalysed by threonine aldolase: ltaE (LJN55_07360).
* Glycine <=> L-Serine. 5,10-Methylenetetrahydrofolate + Glycine + H2O <=> Tetrahydrofolate + L-Serine (R00945, EC 2.1.2.1). Catalysed by glycine hydroxymethyltransferase: LJN55_17385.
* L-Serine => Pyruvate. L-Serine <=> Pyruvate + Ammonia (R00220, EC 4.3.1.17, 4.3.1.19). Catalysed by L-serine dehydratase: LJN55_13120; threonine dehydratase: LJN55_09380, ilvA; L-serine/L-threonine ammonia-lyase: LJN55_04595.
* 2-Oxoglutarate <=> L-Glutamate. L-Alanine + 2-Oxoglutarate <=> Pyruvate + L-Glutamate (R00258, EC 2.6.1.2). Catalysed by alanine-synthesizing transaminase: LJN55_15965.
* (S)-1-Pyrroline-5-carboxylate => L-Proline. L-Proline + NAD+ <=> (S)-1-Pyrroline-5-carboxylate + NADH + H+ (R01248, EC 1.5.1.2). Catalysed by pyrroline-5-carboxylate reductase: proC.
* O-Phospho-L-serine => L-Cysteine. O-Phospho-L-serine + Hydrogen sulfide <=> L-Cysteine + Orthophosphate (R07274, EC 2.5.1.47). Catalysed by cysteine synthase: LJN55_09290, cysK.
* O-Acetyl-L-serine => S-Sulfo-L-cysteine. O-Acetyl-L-serine + Thiosulfate <=> S-Sulfo-L-cysteine + Acetate (R03132, EC 2.5.1.144). Catalysed by S-sulfo-L-cysteine synthase (O-acetyl-L-serine-dependent): cysM (LJN55_16880).
* L-Histidinol => L-Histidine. L-Histidinol + 2 NAD+ + H2O <=> L-Histidine + 2 NADH + 2 H+ (R01158, EC 1.1.1.23). Catalysed by histidinol dehydrogenase: hisD.
* L-Leucine <=> 4-Methyl-2-oxopentanoate. L-Leucine + 2-Oxoglutarate <=> 4-Methyl-2-oxopentanoate + L-Glutamate (R01090, EC 2.6.1.42). Catalysed by branched-chain amino acid aminotransferase: LJN55_22225.

## Modules complete in this genome
* Valine/isoleucine biosynthesis, pyruvate => valine / 2-oxobutanoate => isoleucine (M00019)
* Serine biosynthesis, glycerate-3P => serine (M00020)
* Cysteine biosynthesis, serine => cysteine (M00021)
* Shikimate pathway, phosphoenolpyruvate + erythrose-4P => chorismate (M00022)
* Phenylalanine biosynthesis, chorismate => phenylpyruvate => phenylalanine (M00024)
* Tyrosine biosynthesis, chorismate => HPP => tyrosine (M00025)
* Histidine biosynthesis, PRPP => histidine (M00026)
* Ornithine biosynthesis, glutamate => ornithine (M00028)
* Citrate cycle, first carbon oxidation, oxaloacetate => 2-oxoglutarate (M00010)
* Glycolysis, core module involving three-carbon compounds (M00002)
* PRPP biosynthesis, ribose-5P => PRPP (M00005)
* Pentose phosphate pathway, non-oxidative phase, fructose-6P => ribose-5P (M00007)
* Proline biosynthesis, glutamate => proline (M00015)
* Lysine biosynthesis, succinyl-DAP pathway, aspartate => lysine (M00016)
* Methionine biosynthesis, aspartate => homoserine => methionine (M00017)
* Threonine biosynthesis, aspartate => homoserine => threonine (M00018)
* Isoleucine biosynthesis, threonine => 2-oxobutanoate => isoleucine (M00570)
* Leucine biosynthesis, 2-oxoisovalerate => 2-oxoisocaproate (M00432)
* Arginine biosynthesis, ornithine => arginine (M00844)
